NAD metabolism in Clostridium sp ASF356
Subsystem of AGORA2 Clostridium sp ASF356, a genome-scale metabolic model of Clostridium sp ASF356, version 2.01. It holds 10 reactions and 6 genes.

reaction | equation | compartment | EC | gene rule | PMID
NADK: NAD Kinase | ATP + NAD+ -> ADP + H+ + NADP+ | cytosol | 2.7.1.23 | C820_RS04380 | -
NADK2: NAD kinase (dTTP) | dTTP + NAD+ -> dTDP + H+ + NADP+ | cytosol | 2.7.1.23 | C820_RS04380 | -
PNP: Purine-Nucleoside Phosphorylase | phosphate + N-Ribosylnicotinamide <-> H+ + Nicotinamide + alpha-D-Ribose 1-phosphate | cytosol | 2.4.2.-, 2.4.2.1 | C820_RS08310 | -
NNAM: nicotinamidase | H2O + Nicotinamide -> Nicotinate + Ammonium | cytosol | 3.5.1.19 | C820_RS12420 | -
NAPRT: NAPRTase | H+ + Nicotinate + 5-Phospho-alpha-D-ribose 1-diphosphate -> Nicotinate D-ribonucleotide + Diphosphate | cytosol | 2.4.2.11 | C820_RS07220 | -
NNATr: Nicotinate-Nucleotide Adenylyltransferase | ATP + H+ + Nicotinate D-ribonucleotide -> Deamino-NAD+ + Diphosphate | cytosol | 2.7.7.1, 2.7.7.18 | - | -
NADS1: NAD synthase (nh3) | ATP + Deamino-NAD+ + Ammonium -> AMP + H+ + NAD+ + Diphosphate | cytosol | 6.3.1.5, 6.3.5.1 | C820_RS13800 | -
NADS2: NAD Synthase (Glutamine-Hydrolysing) | ATP + Deamino-NAD+ + L-glutamine + H2O -> AMP + L-glutamate + H+ + NAD+ + Diphosphate | cytosol | 6.3.5.1 | C820_RS13800 | -
NNDMBRT: Nicotinate-nucleotide dimethylbenzimidazole phosphoribosyltransferase | 5,6-Dimethylbenzimidazole + Nicotinate D-ribonucleotide -> N1-(5-Phospho-alpha-D-ribosyl)-5,6-dimethylbenzimidazole + H+ + Nicotinate | cytosol | 2.4.2.21 | C820_RS02895 | -
NP1_r: nucleotide phosphatase | H+ + Nicotinate + alpha-D-Ribose 1-phosphate <-> Nicotinate D-ribonucleoside + phosphate | cytosol | 2.4.2.1 | C820_RS08310 | -